Model Exported from COBRA Toolbox (emilpaulitz/PCM): MetaCyc:glycolysis IV
Organism: an organism or community that the file does not name
27 reactions and 16 genes.

1. Pyr kinase (PyrK_h_EXP_1), EC 2.7.1.40
   Adenosine 5-diphosphate + Phosphoenolpyruvate + H+, proton + 0.00453478 prot_G00074 + 0.00471312 prot_G00660 => Adenosine 5-triphosphate + Pyruvate  (chloroplast)
   Genes: ATAre_2_1G38810 and ATAre_2_3G32100

2. ATP:D-fructose-6-phosphate 1-phosphotransferase (R00756_EXP_1), EC 2.7.1.11
   Adenosine 5-triphosphate + H+, proton + D-Fructose 6-phosphate + 0.446606 prot_G00575 => Adenosine 5-diphosphate + Fructose 1,6-bisphosphate  (chloroplast)
   Genes: ATAre_2_2G22150

3. Pyr kinase (PyrK_h_EXP_2), EC 2.7.1.40
   Adenosine 5-diphosphate + Phosphoenolpyruvate + H+, proton + 0.00471312 prot_G00660 + 0.00459929 prot_G01558 => Adenosine 5-triphosphate + Pyruvate  (chloroplast)
   Genes: ATAre_2_3G32100 and ATAre_2_5G51240

4. ATP:D-fructose-6-phosphate 1-phosphotransferase (R00756_EXP_2), EC 2.7.1.11
   Adenosine 5-triphosphate + H+, proton + D-Fructose 6-phosphate + 0.226449 prot_G01260 => Adenosine 5-diphosphate + Fructose 1,6-bisphosphate  (chloroplast)
   Genes: ATAre_2_5G59710

5. ATP:3-phospho-D-glycerate 1-phosphotransferase (reversible) (R01512_REV_EXP_1), EC 2.7.2.3
   Adenosine 5-diphosphate + 3-Phospho-D-glyceroyl phosphate + 0.00435941 prot_G00356 => Adenosine 5-triphosphate + 3-Phosphoglycerate  (chloroplast)
   Genes: ATAre_2_1G50420

6. ATP:3-phospho-D-glycerate 1-phosphotransferase (R01512_EXP_1), EC 2.7.2.3
   Adenosine 5-triphosphate + 3-Phosphoglycerate + 0.135518 prot_G00356 => Adenosine 5-diphosphate + 3-Phospho-D-glyceroyl phosphate  (chloroplast)
   Genes: ATAre_2_1G50420

7. ATP:3-phospho-D-glycerate 1-phosphotransferase (reversible) (R01512_REV_EXP_2), EC 2.7.2.3
   Adenosine 5-diphosphate + 3-Phospho-D-glyceroyl phosphate + 0.00436922 prot_G00824 => Adenosine 5-triphosphate + 3-Phosphoglycerate  (chloroplast)
   Genes: ATAre_2_3G21550

8. ATP:3-phospho-D-glycerate 1-phosphotransferase (R01512_EXP_2), EC 2.7.2.3
   Adenosine 5-triphosphate + 3-Phosphoglycerate + 0.135823 prot_G00824 => Adenosine 5-diphosphate + 3-Phospho-D-glyceroyl phosphate  (chloroplast)
   Genes: ATAre_2_3G21550

9. D-glyceraldehyde-3-phosphate:NAD+ oxidoreductase (phosphorylating) (reversible) (R01061_REV_EXP_1), EC 1.2.1.12, 1.2.1.59
   NADH + H+, proton + 3-Phospho-D-glyceroyl phosphate + 0.140667 prot_G00133 => Orthophosphate + Glyceraldehyde 3-phosphate + NAD+  (chloroplast)
   Genes: ATAre_2_1G24940

10. D-glyceraldehyde-3-phosphate aldose-ketose-isomerase (R01015), EC 5.3.1.1
   Glyceraldehyde 3-phosphate + 0.00227585 prot_G00458 => glycerone phosphate  (chloroplast)
   Genes: ATAre_2_2G21030

11. D-glyceraldehyde-3-phosphate aldose-ketose-isomerase (reversible) (R01015_REV), EC 5.3.1.1
   glycerone phosphate + 0.00710571 prot_G00458 => Glyceraldehyde 3-phosphate  (chloroplast)
   Genes: ATAre_2_2G21030

12. D-glyceraldehyde 3-phosphate:NADP+ oxidoreductase (R01058), EC 1.2.1.9, 1.2.1.90
   H2O, water + NADP+ + Glyceraldehyde 3-phosphate + 0.448082 prot_standard => NADPH + 2 H+, proton + 3-Phosphoglycerate  (chloroplast)
   Note: Imported from aragem model, gpr from Uniprot

13. D-glyceraldehyde-3-phosphate:NAD+ oxidoreductase (phosphorylating) (reversible) (R01061_REV_EXP_2), EC 1.2.1.12, 1.2.1.59
   NADH + H+, proton + 3-Phospho-D-glyceroyl phosphate + 0.140475 prot_G00190 => Orthophosphate + Glyceraldehyde 3-phosphate + NAD+  (chloroplast)
   Genes: ATAre_2_1G71160

14. D-glyceraldehyde-3-phosphate:NAD+ oxidoreductase (phosphorylating) (R01061_EXP_1), EC 1.2.1.12, 1.2.1.59
   Orthophosphate + Glyceraldehyde 3-phosphate + NAD+ + 0.0862292 prot_G00133 => NADH + H+, proton + 3-Phospho-D-glyceroyl phosphate  (chloroplast)
   Genes: ATAre_2_1G24940

15. D-fructose-1,6-bisphosphate D-glyceraldehyde-3-phosphate-lyase (glycerone-phosphate-forming) (reversible) (R01068_REV_EXP_1), EC 4.1.2.13
   4 H+, proton + glycerone phosphate + Glyceraldehyde 3-phosphate + 1.22417 prot_G00634 => Fructose 1,6-bisphosphate  (chloroplast)
   Genes: ATAre_2_2G10140

16. D-fructose-1,6-bisphosphate D-glyceraldehyde-3-phosphate-lyase (glycerone-phosphate-forming) (R01068_EXP_1), EC 4.1.2.13
   Fructose 1,6-bisphosphate + 0.151835 prot_G00634 => 4 H+, proton + glycerone phosphate + Glyceraldehyde 3-phosphate  (chloroplast)
   Genes: ATAre_2_2G10140

17. D-fructose-1,6-bisphosphate D-glyceraldehyde-3-phosphate-lyase (glycerone-phosphate-forming) (reversible) (R01068_REV_EXP_2), EC 4.1.2.13
   4 H+, proton + glycerone phosphate + Glyceraldehyde 3-phosphate + 1.23965 prot_G00427 => Fructose 1,6-bisphosphate  (chloroplast)
   Genes: ATAre_2_2G21200

18. D-fructose-1,6-bisphosphate D-glyceraldehyde-3-phosphate-lyase (glycerone-phosphate-forming) (R01068_EXP_2), EC 4.1.2.13
   Fructose 1,6-bisphosphate + 0.153755 prot_G00427 => 4 H+, proton + glycerone phosphate + Glyceraldehyde 3-phosphate  (chloroplast)
   Genes: ATAre_2_2G21200

19. D-fructose-1,6-bisphosphate D-glyceraldehyde-3-phosphate-lyase (glycerone-phosphate-forming) (reversible) (R01068_REV_EXP_3), EC 4.1.2.13
   4 H+, proton + glycerone phosphate + Glyceraldehyde 3-phosphate + 1.24274 prot_G01193 => Fructose 1,6-bisphosphate  (chloroplast)
   Genes: ATAre_2_4G45800

20. D-fructose-1,6-bisphosphate D-glyceraldehyde-3-phosphate-lyase (glycerone-phosphate-forming) (R01068_EXP_3), EC 4.1.2.13
   Fructose 1,6-bisphosphate + 0.154139 prot_G01193 => 4 H+, proton + glycerone phosphate + Glyceraldehyde 3-phosphate  (chloroplast)
   Genes: ATAre_2_4G45800

21. D-glyceraldehyde-3-phosphate:NAD+ oxidoreductase (phosphorylating) (R01061_EXP_2), EC 1.2.1.12, 1.2.1.59
   Orthophosphate + Glyceraldehyde 3-phosphate + NAD+ + 0.0861111 prot_G00190 => NADH + H+, proton + 3-Phospho-D-glyceroyl phosphate  (chloroplast)
   Genes: ATAre_2_1G71160

22. D-phosphoglycerate 2,3-phosphomutase (reversible) (R01518_REV_EXP_1), EC 5.4.2.11, 5.4.2.12
   3-Phosphoglycerate + 0.016403 prot_G00357 => 2-Phosphoglycerate  (chloroplast)
   Genes: ATAre_2_1G30400

23. 2-phospho-D-glycerate hydro-lyase (phosphoenolpyruvate-forming) (R00658), EC 4.2.1.11
   2-Phosphoglycerate + 0.0517983 prot_G00316 => H2O, water + Phosphoenolpyruvate  (chloroplast)
   Genes: ATAre_2_1G65870

24. 2-phospho-D-glycerate hydro-lyase (phosphoenolpyruvate-forming) (reversible) (R00658_REV), EC 4.2.1.11
   H2O, water + Phosphoenolpyruvate + 0.34968 prot_G00316 => 2-Phosphoglycerate  (chloroplast)
   Genes: ATAre_2_1G65870

25. D-phosphoglycerate 2,3-phosphomutase (R01518_EXP_1), EC 5.4.2.11, 5.4.2.12
   2-Phosphoglycerate + 0.00271675 prot_G00357 => 3-Phosphoglycerate  (chloroplast)
   Genes: ATAre_2_1G30400

26. D-phosphoglycerate 2,3-phosphomutase (reversible) (R01518_REV_EXP_2), EC 5.4.2.11, 5.4.2.12
   3-Phosphoglycerate + 0.016358 prot_G00309 => 2-Phosphoglycerate  (chloroplast)
   Genes: ATAre_2_1G69730

27. D-phosphoglycerate 2,3-phosphomutase (R01518_EXP_2), EC 5.4.2.11, 5.4.2.12
   2-Phosphoglycerate + 0.00270929 prot_G00309 => 3-Phosphoglycerate  (chloroplast)
   Genes: ATAre_2_1G69730

Genes: ATAre_2_1G38810, ATAre_2_3G32100, ATAre_2_5G51240, ATAre_2_1G65870, ATAre_2_2G22150, ATAre_2_5G59710, ATAre_2_2G21030, ATAre_2_1G24940, ATAre_2_1G71160, ATAre_2_2G10140, ATAre_2_2G21200, ATAre_2_4G45800, ATAre_2_1G50420, ATAre_2_3G21550, ATAre_2_1G30400, ATAre_2_1G69730